Metabolic pathways - Falsirhodobacter algicola (part 4 of 6)
KEGG pathway fap01100
Organism: Falsirhodobacter algicola (Prokaryotes > Bacteria > Alphaproteobacteria > Falsirhodobacter)
Genes are placed on KEGG's reference pathway by orthology. The organism may not use every step.
Only part of this genome's gene assignments is listed here.

[Pyridoxal phosphate biosynthesis, erythrose-4P => pyridoxal-P (module M00124, partly present)]
Step 2: 4-Phospho-D-erythronate <=> 2-Oxo-3-hydroxy-4-phosphobutanoate. Reaction R04210.
Step 3: 2-Oxo-3-hydroxy-4-phosphobutanoate <=> O-Phospho-4-hydroxy-L-threonine. O-Phospho-4-hydroxy-L-threonine + 2-Oxoglutarate <=> 2-Oxo-3-hydroxy-4-phosphobutanoate + L-Glutamate (R05085, EC 2.6.1.52). Catalysed by phosphoserine aminotransferase: GR316_07655.
Step 4: O-Phospho-4-hydroxy-L-threonine <=> 2-Amino-3-oxo-4-phosphonooxybutyrate. O-Phospho-4-hydroxy-L-threonine + NAD+ <=> 2-Amino-3-oxo-4-phosphonooxybutyrate + NADH + H+ (R05681, EC 1.1.1.262). Catalysed by 4-hydroxythreonine-4-phosphate dehydrogenase: pdxA (GR316_04665).
Step 5: 2-Amino-3-oxo-4-phosphonooxybutyrate <=> 3-Amino-2-oxopropyl phosphate. 2-Amino-3-oxo-4-phosphonooxybutyrate <=> 3-Amino-2-oxopropyl phosphate + CO2 (R07406, EC 1.1.1.262). Catalysed by 4-hydroxythreonine-4-phosphate dehydrogenase: pdxA.
Step 6: 3-Amino-2-oxopropyl phosphate <=> Pyridoxine phosphate. 3-Amino-2-oxopropyl phosphate + 1-Deoxy-D-xylulose 5-phosphate <=> Pyridoxine phosphate + Orthophosphate + 2 H2O (R05838, EC 2.6.99.2). Catalysed by pyridoxine 5-phosphate synthase: GR316_09765.
Step 7: Pyridoxine phosphate <=> Pyridoxal phosphate. Pyridoxine phosphate + Oxygen <=> Hydrogen peroxide + Pyridoxal phosphate (R00278, EC 1.4.3.5). Catalysed by pyridoxamine 5'-phosphate oxidase: pdxH (GR316_02320).

[Glucuronate degradation, glucuronate => pyruvate + glyceraldehyde-3P (module M00061, partly present)]
Step 1: D-Glucuronate <=> D-Fructuronate. Reaction R01482.
Step 2: D-Fructuronate <=> D-Mannonate. D-Mannonate + NAD+ <=> D-Fructuronate + NADH + H+ (R02454, EC 1.1.1.57). Catalysed by fructuronate reductase: GR316_08050.
Step 3: D-Mannonate <=> 2-Dehydro-3-deoxy-D-gluconate. D-Mannonate <=> 2-Dehydro-3-deoxy-D-gluconate + H2O (R05606, EC 4.2.1.8). Catalysed by mannonate dehydratase: uxuA (GR316_08055); mannonate dehydratase: GR316_12730.
Step 4: 2-Dehydro-3-deoxy-D-gluconate <=> 2-Dehydro-3-deoxy-6-phospho-D-gluconate. ATP + 2-Dehydro-3-deoxy-D-gluconate <=> ADP + 2-Dehydro-3-deoxy-6-phospho-D-gluconate (R01541, EC 2.7.1.45). Catalysed by 2-dehydro-3-deoxygluconokinase: GR316_12675.
Step 5: 2-Dehydro-3-deoxy-6-phospho-D-gluconate <=> Pyruvate + D-Glyceraldehyde 3-phosphate. Reaction R05605 (eda), as in step 4 of module M00008.

[Assimilatory sulfate reduction, sulfate => H2S (module M00176, partly present)]
Step 1: Sulfate <=> Adenylyl sulfate. ATP + Sulfate <=> Diphosphate + Adenylyl sulfate (R00529, EC 2.7.7.4). Catalysed by bifunctional enzyme CysN/CysC: cysN (GR316_07350); sulfate adenylyltransferase subunit 2: cysD (GR316_07355).
Step 2: Adenylyl sulfate <=> 3'-Phosphoadenylyl sulfate. ATP + Adenylyl sulfate <=> ADP + 3'-Phosphoadenylyl sulfate (R00509, EC 2.7.1.25). Catalysed by bifunctional enzyme CysN/CysC: cysN.
Step 3: 3'-Phosphoadenylyl sulfate <=> Sulfite. Thioredoxin + 3'-Phosphoadenylyl sulfate <=> Thioredoxin disulfide + Sulfite + Adenosine 3',5'-bisphosphate (R02021, EC 1.8.4.8). Catalysed by phosphoadenosine phosphosulfate reductase: GR316_11965.
Step 4: Sulfite <=> Hydrogen sulfide. Hydrogen sulfide + 3 NADP+ + 3 H2O <=> Sulfite + 3 NADPH + 3 H+ (R00858, EC 1.8.1.2). Catalysed by sulfite reductase (NADPH) hemoprotein beta-component: GR316_11970.

[Purine degradation, xanthine => urea (module M00546, partly present)]
Step 1: Xanthine <=> Urate. Reaction R02103 (GR316_05240, GR316_05235, GR316_11725, xdhB, GR316_05230), as in step 7 of module M00958.
Step 2: Urate <=> 5-Hydroxyisourate. Urate + NADH + H+ + Oxygen <=> 5-Hydroxyisourate + NAD+ + H2O (R09514, EC 1.14.13.113). Catalysed by FAD-dependent urate hydroxylase: hpxO (GR316_12860).
Step 3: 5-Hydroxyisourate <=> 5-Hydroxy-2-oxo-4-ureido-2,5-dihydro-1H-imidazole-5-carboxylate. 5-Hydroxyisourate + H2O <=> 5-Hydroxy-2-oxo-4-ureido-2,5-dihydro-1H-imidazole-5-carboxylate (R06601, EC 3.5.2.17). Catalysed by 5-hydroxyisourate hydrolase: uraH (GR316_05755).
Step 4: 5-Hydroxy-2-oxo-4-ureido-2,5-dihydro-1H-imidazole-5-carboxylate <=> (S)-Allantoin. Reaction R06604.
Step 5: (S)-Allantoin <=> Allantoate. (S)-Allantoin + H2O <=> Allantoate (R02425, EC 3.5.2.5). Catalysed by allantoinase: puuE (GR316_05760).
Step 6: Allantoate <=> Urea. Reaction R02422.

[Pyrimidine degradation, uracil => 3-hydroxypropanoate (module M00939, partly present)]
Step 1: Uracil <=> (Z)-3-Ureidoacrylate peracid. Uracil + Reduced FMN + Oxygen <=> (Z)-3-Ureidoacrylate peracid + FMN (R09936, EC 1.14.99.46). Catalysed by pyrimidine oxygenase: rutA (GR316_12320).
Step 2: (Z)-3-Ureidoacrylate peracid <=> (Z)-3-Peroxyaminoacrylate. (Z)-3-Ureidoacrylate peracid + H2O <=> (Z)-3-Peroxyaminoacrylate + Carbamate (R09947, EC 3.5.1.110). Catalysed by ureidoacrylate peracid hydrolase: GR316_12325.
Step 3: (Z)-3-Peroxyaminoacrylate <=> Aminoacrylate (R09982). Catalysed by aminoacrylate peracid reductase: rutC (GR316_12330).
Step 4: Aminoacrylate <=> 3-Oxopropanoate. Aminoacrylate + H2O <=> 3-Oxopropanoate + Ammonia (R09983, EC 3.5.1.-). Catalysed by aminoacrylate hydrolase: rutD (GR316_12335).
Step 5: 3-Oxopropanoate <=> 3-Hydroxypropanoate. Reaction R09289.

[Tyrosine biosynthesis, chorismate => HPP => tyrosine (module M00025, partly present)]
Step 1: Chorismate <=> Prephenate. Reaction R01715 (GR316_06085), as in step 1 of module M00024.
Step 2: Prephenate <=> 3-(4-Hydroxyphenyl)pyruvate. Prephenate + NAD+ <=> 3-(4-Hydroxyphenyl)pyruvate + CO2 + NADH + H+ (R01728, EC 1.3.1.12). Catalysed by cyclohexadieny/prephenate dehydrogenase: GR316_05625.
Step 3: 3-(4-Hydroxyphenyl)pyruvate <=> L-Tyrosine. L-Tyrosine + 2-Oxoglutarate <=> 3-(4-Hydroxyphenyl)pyruvate + L-Glutamate (R00734, EC 2.6.1.1, 2.6.1.57, 2.6.1.9). Catalysed by aspartate aminotransferase: GR316_00840; histidinol-phosphate aminotransferase: GR316_00230, GR316_04605, GR316_05630; aromatic-amino-acid transaminase: GR316_09610.

[GABA (gamma-Aminobutyrate) shunt (module M00027, partly present)]
Step 1: L-Glutamate <=> 4-Aminobutanoate. Reaction R00261.
Step 2: 4-Aminobutanoate <=> Succinate semialdehyde. 4-Aminobutanoate + Pyruvate <=> Succinate semialdehyde + L-Alanine (R10178, EC 2.6.1.96). Catalysed by 4-aminobutyrate---pyruvate transaminase: GR316_12570.
Step 3: Succinate semialdehyde <=> Succinate. Succinate semialdehyde + NAD+ + H2O <=> Succinate + NADH + H+ (R00713, EC 1.2.1.16). Catalysed by succinate-semialdehyde dehydrogenase / glutarate-semialdehyde dehydrogenase: GR316_02675, GR316_08560, GR316_12145. Alternatively: Succinate semialdehyde + NADP+ + H2O <=> Succinate + NADPH + H+ (R00714, EC 1.2.1.16, 1.2.1.79). Catalysed by succinate-semialdehyde dehydrogenase / glutarate-semialdehyde dehydrogenase: GR316_02675, GR316_08560, GR316_12145.

[CMP-KDO biosynthesis, ribulose-5P => CMP-KDO (module M00063, partly present)]
Step 1: D-Ribulose 5-phosphate <=> D-Arabinose 5-phosphate. D-Arabinose 5-phosphate <=> D-Ribulose 5-phosphate (R01530, EC 5.3.1.13). Catalysed by arabinose-5-phosphate isomerase: GR316_06975.
Step 2: D-Arabinose 5-phosphate <=> 3-Deoxy-D-manno-octulosonate 8-phosphate. 3-Deoxy-D-manno-octulosonate 8-phosphate + Orthophosphate <=> Phosphoenolpyruvate + D-Arabinose 5-phosphate + H2O (R03254, EC 2.5.1.55). Catalysed by 2-dehydro-3-deoxyphosphooctonate aldolase (KDO 8-P synthase): kdsA (GR316_01455).
Step 3: 3-Deoxy-D-manno-octulosonate 8-phosphate <=> 3-Deoxy-D-manno-octulosonate. Reaction R03350.
Step 4: 3-Deoxy-D-manno-octulosonate <=> CMP-3-deoxy-D-manno-octulosonate. CTP + 3-Deoxy-D-manno-octulosonate <=> Diphosphate + CMP-3-deoxy-D-manno-octulosonate (R03351, EC 2.7.7.38). Catalysed by 3-deoxy-manno-octulosonate cytidylyltransferase (CMP-KDO synthetase): kdsB (GR316_07030).

[C1-unit interconversion, prokaryotes (module M00140, partly present)]
Step 1: Tetrahydrofolate <=> 5,10-Methylenetetrahydrofolate. Reaction R00945 (GR316_10885), as in step 6 of module M00532.
Step 2: 5,10-Methylenetetrahydrofolate <=> 5,10-Methenyltetrahydrofolate. 5,10-Methylenetetrahydrofolate + NADP+ <=> 5,10-Methenyltetrahydrofolate + NADPH (R01220, EC 1.5.1.5). Catalysed by methylenetetrahydrofolate dehydrogenase (NADP+) / methenyltetrahydrofolate cyclohydrolase: folD (GR316_12255).
Step 3: 5,10-Methenyltetrahydrofolate <=> 10-Formyltetrahydrofolate. 5,10-Methenyltetrahydrofolate + H2O <=> 10-Formyltetrahydrofolate + H+ (R01655, EC 3.5.4.9). Catalysed by methylenetetrahydrofolate dehydrogenase (NADP+) / methenyltetrahydrofolate cyclohydrolase: folD.
Step 4: 10-Formyltetrahydrofolate <=> Tetrahydrofolate. Reaction R00943.

[Isoleucine biosynthesis, pyruvate => 2-oxobutanoate (module M00535, partly present)]
Step 1: Pyruvate <=> (R)-2-Methylmalate. Reaction R07399.
Step 2: (R)-2-Methylmalate <=> 2-Methylmaleate. (R)-2-Methylmalate <=> 2-Methylmaleate + H2O (R03896, EC 4.2.1.35). Catalysed by 3-isopropylmalate/(R)-2-methylmalate dehydratase large subunit: leuC; 3-isopropylmalate/(R)-2-methylmalate dehydratase small subunit: leuD.
Step 3: 2-Methylmaleate <=> D-erythro-3-Methylmalate. 2-Methylmaleate + H2O <=> D-erythro-3-Methylmalate (R03898, EC 4.2.1.35). Catalysed by 3-isopropylmalate/(R)-2-methylmalate dehydratase large subunit: leuC; 3-isopropylmalate/(R)-2-methylmalate dehydratase small subunit: leuD.
Step 4: D-erythro-3-Methylmalate <=> 2-Oxobutanoate. 2-Oxobutanoate + CO2 + NADH + H+ <=> D-erythro-3-Methylmalate + NAD+ (R00994, EC 1.1.1.85). Catalysed by 3-isopropylmalate dehydrogenase: leuB.

[Hydroxyproline degradation, trans-4-hydroxy-L-proline => 2-oxoglutarate (module M00948, partly present)]
Step 1: Hydroxyproline <=> cis-4-Hydroxy-D-proline (R03296, EC 5.1.1.8). Catalysed by 4-hydroxyproline epimerase: GR316_11090.
Step 2: cis-4-Hydroxy-D-proline <=> 1-Pyrroline-4-hydroxy-2-carboxylate. Reaction R11428.
Step 3: 1-Pyrroline-4-hydroxy-2-carboxylate <=> 2,5-Dioxopentanoate. 1-Pyrroline-4-hydroxy-2-carboxylate + H2O <=> 2,5-Dioxopentanoate + Ammonia (R02280, EC 3.5.4.22). Catalysed by 1-pyrroline-4-hydroxy-2-carboxylate deaminase: GR316_11055.
Step 4: 2,5-Dioxopentanoate <=> 2-Oxoglutarate. 2,5-Dioxopentanoate + NADP+ + H2O <=> 2-Oxoglutarate + NADPH + H+ (R00264, EC 1.2.1.26). Catalysed by 2,5-dioxopentanoate dehydrogenase: GR316_12695.

[UDP-MurNAc biosynthesis, anhMurNAc => UDP-MurNAc (module M00996, partly present)]
Step 1: 1,6-Anhydro-N-acetyl-beta-muramate <=> N-Acetylmuramic acid 6-phosphate. ATP + 1,6-Anhydro-N-acetyl-beta-muramate + H2O <=> ADP + N-Acetylmuramic acid 6-phosphate (R12755, EC 2.7.1.170). Catalysed by anhydro-N-acetylmuramic acid kinase: GR316_03350.
Step 2: N-Acetylmuramic acid 6-phosphate <=> N-Acetylmuramate. Reaction R11785.
Step 3: N-Acetylmuramate <=> N-Acetylmuramic acid alpha-1-phosphate. N-Acetylmuramate + ATP <=> N-Acetylmuramic acid alpha-1-phosphate + ADP (R11024, EC 2.7.1.221). Catalysed by N-acetylmuramate 1-kinase: tsaE (GR316_09155).
Step 4: N-Acetylmuramic acid alpha-1-phosphate <=> UDP-N-acetylmuramate. N-Acetylmuramic acid alpha-1-phosphate + UTP <=> UDP-N-acetylmuramate + Diphosphate (R11025, EC 2.7.7.99). Catalysed by N-acetyl-alpha-D-muramate 1-phosphate uridylyltransferase: GR316_09160.

[Methionine degradation (module M00035, partly present)]
Step 1: L-Methionine <=> S-Adenosyl-L-methionine. Orthophosphate + Diphosphate + S-Adenosyl-L-methionine <=> ATP + L-Methionine + H2O (R00177, EC 2.5.1.6). Catalysed by S-adenosylmethionine synthetase: GR316_10225.
Step 2: S-Adenosyl-L-methionine <=> S-Adenosyl-L-homocysteine. Reaction R04858.
Step 3: S-Adenosyl-L-homocysteine <=> L-Homocysteine. S-Adenosyl-L-homocysteine + H2O <=> Adenosine + L-Homocysteine (R00192, EC 3.13.2.1). Catalysed by adenosylhomocysteinase: GR316_09120.
Step 4: L-Serine + L-Homocysteine <=> L-Cystathionine. Reaction R01290.

[Glycogen degradation, glycogen => glucose-6P (module M00855, partly present)]
Step 1: Starch <=> D-Glucose 1-phosphate. Starch + Orthophosphate <=> Amylose + D-Glucose 1-phosphate (R02111, EC 2.4.1.1). Catalysed by glycogen phosphorylase: glgP (GR316_02475); 4-alpha-glucanotransferase: malQ (GR316_11190).
Step 2: D-Glucose 1-phosphate <=> D-Glucose 6-phosphate (R08639, EC 5.4.2.2). Catalysed by phosphoglucomutase: GR316_02495.

[dTDP-6-deoxy-D-allose biosynthesis (module M00794, partly present)]
Step 1: dTDP-4-oxo-6-deoxy-D-glucose <=> dTDP-4-oxo-6-deoxy-D-allose. Reaction R06437.
Step 2: dTDP-4-oxo-6-deoxy-D-allose <=> dTDP-6-deoxy-D-allose. dTDP-6-deoxy-D-allose + NAD+ <=> dTDP-4-oxo-6-deoxy-D-allose + NADH + H+ (R06438, EC 1.1.1.364). Catalysed by dTDP-4-dehydro-6-deoxy-alpha-D-gulose 4-ketoreductase: GR316_01820. Alternatively: dTDP-6-deoxy-D-allose + NADP+ <=> dTDP-4-oxo-6-deoxy-D-allose + NADPH + H+ (R10573, EC 1.1.1.364). Catalysed by dTDP-4-dehydro-6-deoxy-alpha-D-gulose 4-ketoreductase: GR316_01820.

[Lutein biosynthesis, plants, lycopene => lutein (module M01040, partly present)]
Step 1: Lycopene <=> delta-Carotene. Reaction R06963.
Step 2: delta-Carotene <=> alpha-Carotene (R06962, EC 5.5.1.19). Catalysed by lycopene beta-cyclase: crtY.
Step 3: alpha-Carotene <=> Zeinoxanthin. alpha-Carotene + 2 Reduced ferredoxin + H+ + Oxygen <=> Zeinoxanthin + 2 Oxidized ferredoxin + H2O (R07530, EC 1.14.15.24). Catalysed by beta-carotene 3-hydroxylase: GR316_05855.
Step 4: Zeinoxanthin <=> Lutein. Reaction R07531.

[Further reactions]
  Pyruvate <=> Oxaloacetate. ATP + Pyruvate + HCO3- <=> ADP + Orthophosphate + Oxaloacetate (R00344, EC 6.4.1.1). Catalysed by pyruvate carboxylase: GR316_12610.
  2-Oxoglutarate <=> L-Glutamate. L-Glutamate + NADP+ + H2O <=> 2-Oxoglutarate + Ammonia + NADPH + H+ (R00248, EC 1.4.1.13, 1.4.1.3). Catalysed by glutamate dehydrogenase (NAD(P)+): GR316_03875; glutamate synthase (NADPH) large chain: gltB (GR316_07480); glutamate synthase (NADPH) small chain: GR316_07490.
  5'-Methylthioadenosine <=> 5-Methylthio-D-ribose. 5'-Methylthioadenosine + H2O <=> Adenine + 5-Methylthio-D-ribose (R01401, EC 3.2.2.9). Catalysed by adenosylhomocysteine nucleosidase: GR316_00265.
  5'-Methylthioadenosine <=> S-Methyl-5-thio-D-ribose 1-phosphate. 5'-Methylthioadenosine + Orthophosphate <=> Adenine + S-Methyl-5-thio-D-ribose 1-phosphate (R01402, EC 2.4.2.28). Catalysed by purine-nucleoside/S-methyl-5'-thioadenosine phosphorylase / adenosine deaminase: pgeF.
  4-Methylthio-2-oxobutanoic acid <=> L-Methionine. 4-Methylthio-2-oxobutanoic acid + L-Glutamate <=> L-Methionine + 2-Oxoglutarate (R07396, EC 2.6.1.57). Catalysed by aromatic-amino-acid transaminase: GR316_09610.
  Uroporphyrinogen III <=> Precorrin 2. 2 S-Adenosyl-L-methionine + Uroporphyrinogen III <=> 2 S-Adenosyl-L-homocysteine + Precorrin 2 (R03194, EC 2.1.1.107). Catalysed by uroporphyrin-III C-methyltransferase: cobA (GR316_11980).
  Phosphoenolpyruvate <=> Pyruvate. ATP + Pyruvate <=> ADP + Phosphoenolpyruvate (R00200, EC 2.7.1.40). Catalysed by pyruvate kinase: pyk (GR316_06330).
  5-Oxopentanoate <=> Glutarate. 5-Oxopentanoate + NAD+ + H2O <=> Glutarate + NADH + H+ (R02401, EC 1.2.1.20). Catalysed by succinate-semialdehyde dehydrogenase / glutarate-semialdehyde dehydrogenase: GR316_02675, GR316_08560, GR316_12145.
  Delta1-Piperideine-2-carboxylate <=> L-Pipecolate. L-Pipecolate + NADP+ <=> Delta1-Piperideine-2-carboxylate + NADPH + H+ (R02203, EC 1.5.1.21). Catalysed by delta1-piperideine-2-carboxylate reductase: GR316_11060.
  Hydrogenobyrinate a,c diamide <=> Cob(II)yrinate a,c diamide. Hydrogenobyrinate a,c diamide + Cobalt ion + ATP + H2O <=> Cob(II)yrinate a,c diamide + Orthophosphate + ADP + H+ (R05227, EC 6.6.1.2). Catalysed by cobaltochelatase CobS: cobS (GR316_04475); cobaltochelatase CobT: cobT (GR316_04480).
  1-Deoxy-D-xylulose 5-phosphate + Iminoglycine + Thiocarboxy-[sulfur-carrier protein] <=> 2-[(2R,5Z)-2-Carboxy-4-methylthiazol-5(2H)-ylidene]ethyl phosphate. 1-Deoxy-D-xylulose 5-phosphate + Iminoglycine + Thiocarboxy-[sulfur-carrier protein] <=> 2-[(2R,5Z)-2-Carboxy-4-methylthiazol-5(2H)-ylidene]ethyl phosphate + Sulfur-carrier protein + 2 H2O (R10247, EC 2.8.1.10). Catalysed by thiazole synthase: GR316_12360.
  4-Amino-5-hydroxymethyl-2-methylpyrimidine diphosphate + 2-(2-Carboxy-4-methylthiazol-5-yl)ethyl phosphate <=> Thiamin monophosphate. 4-Amino-5-hydroxymethyl-2-methylpyrimidine diphosphate + 2-(2-Carboxy-4-methylthiazol-5-yl)ethyl phosphate <=> Thiamin monophosphate + Diphosphate + CO2 (R10712, EC 2.5.1.3). Catalysed by thiamine-phosphate pyrophosphorylase: GR316_03015, thiE, GR316_12365.
  Demethylmenaquinol <=> Menaquinol. Demethylmenaquinol + S-Adenosyl-L-methionine <=> Menaquinol + S-Adenosyl-L-homocysteine (R09736, EC 2.1.1.163). Catalysed by demethylmenaquinone methyltransferase / 2-methoxy-6-polyprenyl-1,4-benzoquinol methylase: ubiE (GR316_06530).
  4-Hydroxybenzoate + all-trans-Polyprenyl diphosphate <=> 4-Hydroxy-3-polyprenylbenzoate. all-trans-Polyprenyl diphosphate + 4-Hydroxybenzoate <=> 4-Hydroxy-3-polyprenylbenzoate + Diphosphate (R05000, EC 2.5.1.39). Catalysed by 4-hydroxybenzoate polyprenyltransferase: GR316_10380.
  2-Polyprenyl-6-hydroxyphenol <=> 2-Polyprenyl-6-methoxyphenol. 2-Polyprenyl-6-hydroxyphenol + S-Adenosyl-L-methionine <=> 2-Polyprenyl-6-methoxyphenol + S-Adenosyl-L-homocysteine (R08769, EC 2.1.1.222). Catalysed by 2-polyprenyl-6-hydroxyphenyl methylase / 3-demethylubiquinone-9 3-methyltransferase: ubiG (GR316_07105).
  2-Methoxy-6-all-trans-polyprenyl-1,4-benzoquinol <=> 5-Methoxy-2-methyl-3-(all-trans-polyprenyl)benzene-1,4-diol. S-Adenosyl-L-methionine + 2-Methoxy-6-all-trans-polyprenyl-1,4-benzoquinol <=> S-Adenosyl-L-homocysteine + 5-Methoxy-2-methyl-3-(all-trans-polyprenyl)benzene-1,4-diol (R09737, EC 2.1.1.201). Catalysed by demethylmenaquinone methyltransferase / 2-methoxy-6-polyprenyl-1,4-benzoquinol methylase: ubiE.
  3-Demethylubiquinol <=> Ubiquinol. S-Adenosyl-L-methionine + 3-Demethylubiquinol <=> S-Adenosyl-L-homocysteine + Ubiquinol (R12657, EC 2.1.1.64). Catalysed by 2-polyprenyl-6-hydroxyphenyl methylase / 3-demethylubiquinone-9 3-methyltransferase: ubiG.
  D-Xylulose <=> D-Xylulose 5-phosphate. ATP + D-Xylulose <=> ADP + D-Xylulose 5-phosphate (R01639, EC 2.7.1.17). Catalysed by xylulokinase: xylB (GR316_07110).
  Cob(II)yrinate a,c diamide <=> Adenosyl cobyrinate a,c diamide. 2 ATP + 2 Cob(II)yrinate a,c diamide + [Reduced NADPH---hemoprotein reductase] <=> 2 Triphosphate + 2 Adenosyl cobyrinate a,c diamide + [Oxidized NADPH---hemoprotein reductase] (R12184, EC 2.5.1.17). Catalysed by cob(I)alamin adenosyltransferase: GR316_08760.
  trans-Cinnamate <=> cis-3-(3-Carboxyethenyl)-3,5-cyclohexadiene-1,2-diol. trans-Cinnamate + Oxygen + NADH + H+ <=> cis-3-(3-Carboxyethenyl)-3,5-cyclohexadiene-1,2-diol + NAD+ (R06783, EC 1.14.12.19). Catalysed by 3-phenylpropionate/trans-cinnamate dioxygenase ferredoxin reductase component: GR316_06605.
  trans-3-Hydroxycinnamate <=> trans-2,3-Dihydroxycinnamate. trans-3-Hydroxycinnamate + Oxygen + NADH + H+ <=> trans-2,3-Dihydroxycinnamate + H2O + NAD+ (R06787, EC 1.14.13.127). Catalysed by 3-(3-hydroxy-phenyl)propionate hydroxylase: GR316_13580.
  Coproporphyrin III <=> Fe-coproporphyrin III. Fe-coproporphyrin III + 2 H+ <=> Coproporphyrin III + Fe2+ (R11329, EC 4.99.1.9). Catalysed by protoporphyrin/coproporphyrin ferrochelatase: GR316_07170.
  Nicotinate D-ribonucleotide <=> Deamino-NAD+. ATP + Nicotinate D-ribonucleotide <=> Diphosphate + Deamino-NAD+ (R03005, EC 2.7.7.18). Catalysed by nicotinate-nucleotide adenylyltransferase: GR316_01385.
  Deamino-NAD+ <=> NAD+. ATP + Deamino-NAD+ + L-Glutamine + H2O <=> AMP + Diphosphate + NAD+ + L-Glutamate (R00257, EC 6.3.5.1). Catalysed by NAD+ synthase (glutamine-hydrolysing): GR316_02140.
  Glycine <=> Iminoglycine. Glycine + Oxygen <=> Iminoglycine + Hydrogen peroxide (R07463, EC 1.4.3.19). Catalysed by glycine oxidase: GR316_12350.
  (Z)-But-2-ene-1,2,3-tricarboxylate <=> (2S,3R)-3-Hydroxybutane-1,2,3-tricarboxylate. (2S,3R)-3-Hydroxybutane-1,2,3-tricarboxylate <=> (Z)-But-2-ene-1,2,3-tricarboxylate + H2O (R04425, EC 4.2.1.99). Catalysed by aconitate hydratase A / 2-methylisocitrate dehydratase: acnA.
  L-Leucine <=> 4-Methyl-2-oxopentanoate. L-Leucine + 2-Oxoglutarate <=> 4-Methyl-2-oxopentanoate + L-Glutamate (R01090, EC 2.6.1.42). Catalysed by branched-chain amino acid aminotransferase: GR316_00180, GR316_07465.
  Oxaloacetate <=> L-Aspartate. L-Aspartate + 2-Oxoglutarate <=> Oxaloacetate + L-Glutamate (R00355, EC 2.6.1.1). Catalysed by aspartate aminotransferase: GR316_00840.
  Glycine <=> 5-Aminolevulinate. Succinyl-CoA + Glycine <=> 5-Aminolevulinate + CoA + CO2 (R00830, EC 2.3.1.37). Catalysed by 5-aminolevulinate synthase: hemA (GR316_01655).
  N-Acetyl-L-citrulline <=> L-Citrulline. N-Acetyl-L-citrulline + H2O <=> Acetate + L-Citrulline (R09107, EC 3.5.1.16). Catalysed by acetylornithine deacetylase: argE, GR316_07905.
  Indoleglycerol phosphate <=> Indole. Indoleglycerol phosphate <=> Indole + D-Glyceraldehyde 3-phosphate (R02340, EC 4.2.1.20). Catalysed by tryptophan synthase alpha chain: GR316_00120; tryptophan synthase beta chain: trpB.
  Acetate <=> Acetyl-CoA. ATP + Acetate + CoA <=> AMP + Diphosphate + Acetyl-CoA (R00235, EC 6.2.1.1). Catalysed by acetyl-CoA synthetase: acs (GR316_00060).
  L-Gulonate <=> L-Gulono-1,4-lactone. L-Gulono-1,4-lactone + H2O <=> L-Gulonate (R02933, EC 3.1.1.17). Catalysed by gluconolactonase: GR316_08200.
  2-Amino-3-carboxymuconate semialdehyde <=> 2-Aminomuconate semialdehyde. 2-Amino-3-carboxymuconate semialdehyde <=> 2-Aminomuconate semialdehyde + CO2 (R04323, EC 4.1.1.45). Catalysed by aminocarboxymuconate-semialdehyde decarboxylase: GR316_13605.
  Thiamine <=> Thiamin diphosphate. ATP + Thiamine <=> AMP + Thiamin diphosphate (R00619, EC 2.7.6.2). Catalysed by thiamine pyrophosphokinase: GR316_00830.
  3-Ureidopropionate <=> beta-Alanine. 3-Ureidopropionate + H2O <=> beta-Alanine + CO2 + Ammonia (R00905, EC 3.5.1.6). Catalysed by beta-ureidopropionase / N-carbamoyl-L-amino-acid hydrolase: GR316_07950.
  (R)-3-Ureidoisobutyrate <=> (R)-3-Amino-2-methylpropanoate. (R)-3-Ureidoisobutyrate + H2O <=> (R)-3-Amino-2-methylpropanoate + CO2 + Ammonia (R04666, EC 3.5.1.6). Catalysed by beta-ureidopropionase / N-carbamoyl-L-amino-acid hydrolase: GR316_07950.
  L-Threonine <=> 2-Oxobutanoate. L-Threonine <=> 2-Oxobutanoate + Ammonia (R00996, EC 4.3.1.19). Catalysed by threonine dehydratase: GR316_01855, ilvA (GR316_09340).
  S-Adenosyl-L-homocysteine <=> S-Ribosyl-L-homocysteine. S-Adenosyl-L-homocysteine + H2O <=> S-Ribosyl-L-homocysteine + Adenine (R00194, EC 3.2.2.9). Catalysed by adenosylhomocysteine nucleosidase: GR316_00265.
  7,8-Dihydroneopterin 3'-triphosphate <=> 6-Pyruvoyltetrahydropterin. 7,8-Dihydroneopterin 3'-triphosphate <=> 6-Pyruvoyltetrahydropterin + Triphosphate (R04286, EC 4.2.3.12). Catalysed by 6-pyruvoyltetrahydropterin/6-carboxytetrahydropterin synthase: GR316_11840.
  Ammonia <=> L-Glutamine. ATP + L-Glutamate + Ammonia <=> ADP + Orthophosphate + L-Glutamine (R00253, EC 6.3.1.2). Catalysed by glutamine synthetase: GR316_01295, glnA (GR316_01930), GR316_10590, glnT (GR316_12280).
  (2R)-3-Sulfolactate <=> 3-Sulfopyruvate. (2R)-3-Sulfolactate + NAD+ <=> 3-Sulfopyruvate + NADH + H+ (R07136, EC 1.1.1.37). Catalysed by malate dehydrogenase: mdh.
  3-Oxopropanoate <=> Acetyl-CoA. 3-Oxopropanoate + CoA + NAD+ <=> Acetyl-CoA + CO2 + NADH + H+ (R00705, EC 1.2.1.18, 1.2.1.27). Catalysed by malonate-semialdehyde dehydrogenase (acetylating) / methylmalonate-semialdehyde dehydrogenase: mmsA (GR316_12615).
  3-Oxopropanoate <=> Acetyl-CoA. 3-Oxopropanoate + CoA + NADP+ <=> Acetyl-CoA + CO2 + NADPH + H+ (R00706, EC 1.2.1.18). Catalysed by malonate-semialdehyde dehydrogenase (acetylating) / methylmalonate-semialdehyde dehydrogenase: mmsA.
  O-Phospho-L-homoserine <=> L-Threonine. O-Phospho-L-homoserine + H2O <=> L-Threonine + Orthophosphate (R01466, EC 4.2.3.1). Catalysed by threonine synthase: GR316_01890.
  Reduced FMN <=> FMN. Reduced FMN + NAD+ <=> FMN + NADH + H+ (R05705, EC 1.5.1.36). Catalysed by flavin-dependent trigonelline monooxygenase, reductase component: GR316_12530.
  L-Serine <=> Pyruvate. L-Serine <=> Pyruvate + Ammonia (R00220, EC 4.3.1.19). Catalysed by threonine dehydratase: GR316_01855, ilvA.
  S,S-Dimethyl-beta-propiothetin <=> Dimethyl sulfide + Acrylic acid (R02574, EC 4.4.1.3). Catalysed by dimethylpropiothetin dethiomethylase: GR316_08825.
  1D-myo-Inositol 3-phosphate <=> myo-Inositol. 1D-myo-Inositol 3-phosphate + H2O <=> myo-Inositol + Orthophosphate (R01187, EC 3.1.3.25). Catalysed by myo-inositol-1(or 4)-monophosphatase: GR316_09455, GR316_12970.
  D-Galactose <=> alpha-D-Galactose (R10619, EC 5.1.3.3). Catalysed by aldose 1-epimerase: GR316_13075.
  2-Oxo-2,3-dihydrofuran-5-acetate <=> 3-Oxoadipate. 2-Oxo-2,3-dihydrofuran-5-acetate + H2O <=> 3-Oxoadipate (R02991, EC 3.1.1.24). Catalysed by 3-oxoadipate enol-lactonase: GR316_01850.
  sn-Glycerol 3-phosphate <=> 1-Acyl-sn-glycerol 3-phosphate. sn-Glycerol 3-phosphate + Acyl-CoA <=> 1-Acyl-sn-glycerol 3-phosphate + CoA (R00851, EC 2.3.1.15). Catalysed by glycerol-3-phosphate O-acyltransferase: GR316_00415.
  1-Acyl-sn-glycerol 3-phosphate <=> Phosphatidate. Phosphatidate + CoA <=> 1-Acyl-sn-glycerol 3-phosphate + Acyl-CoA (R02241, EC 2.3.1.51). Catalysed by 1-acyl-sn-glycerol-3-phosphate acyltransferase: GR316_06295.
  (S)-1-Pyrroline-5-carboxylate <=> L-Proline. L-Proline + NAD+ <=> (S)-1-Pyrroline-5-carboxylate + NADH + H+ (R01248, EC 1.5.1.2). Catalysed by pyrroline-5-carboxylate reductase: GR316_10920.
  Canthaxanthin <=> Phoenicoxanthin. Canthaxanthin + 2 Reduced ferredoxin + H+ + Oxygen <=> Phoenicoxanthin + 2 Oxidized ferredoxin + H2O (R07568, EC 1.14.15.24). Catalysed by beta-carotene 3-hydroxylase: GR316_05855.
  Phoenicoxanthin <=> Astaxanthin. Phoenicoxanthin + 2 Reduced ferredoxin + H+ + Oxygen <=> Astaxanthin + 2 Oxidized ferredoxin + H2O (R07572, EC 1.14.15.24). Catalysed by beta-carotene 3-hydroxylase: GR316_05855.
  L-Arogenate <=> L-Phenylalanine. L-Arogenate <=> L-Phenylalanine + H2O + CO2 (R00691, EC 4.2.1.51). Catalysed by prephenate dehydratase: GR316_06165.
  UDP-glucuronate <=> UDP-D-xylose. UDP-glucuronate <=> UDP-D-xylose + CO2 (R01384, EC 4.1.1.35). Catalysed by UDP-glucuronate decarboxylase: GR316_01775.
  6-Dehydro-D-glucose <=> D-Glucose. D-Glucose + NADP+ <=> 6-Dehydro-D-glucose + NADPH + H+ (R12997, EC 1.1.1.432). Catalysed by 6-dehydroglucose reductase: GR316_04935.
  Ubiquinone + NADH + H+ => Ubiquinol + NAD+. Ubiquinone + NADH + H+ + 4 H+ <=> Ubiquinol + NAD+ + 4 H+ (R11945, EC 7.1.1.2). Catalysed by NADH-quinone oxidoreductase subunit A: ndhC (GR316_04100); NADH-quinone oxidoreductase subunit B: GR316_04095; NADH-quinone oxidoreductase subunit C: GR316_04090; NADH-quinone oxidoreductase subunit D: GR316_04080; NADH-quinone oxidoreductase subunit E: nuoE (GR316_04075); NADH-quinone oxidoreductase subunit F: nuoF (GR316_04065); NADH-quinone oxidoreductase subunit G: GR316_04055; NADH-quinone oxidoreductase subunit H: nuoH (GR316_04045); NADH-quinone oxidoreductase subunit I: nuoI (GR316_04040); NADH-quinone oxidoreductase subunit J: GR316_04035; NADH-quinone oxidoreductase subunit K: nuoK (GR316_04030); NADH-quinone oxidoreductase subunit L: nuoL (GR316_04025); NADH-quinone oxidoreductase subunit M: GR316_04020; NADH-quinone oxidoreductase subunit N: nuoN (GR316_04015).
  D-Ribose 5-phosphate <=> 5-Phospho-alpha-D-ribose 1-diphosphate. ATP + D-Ribose 5-phosphate <=> AMP + 5-Phospho-alpha-D-ribose 1-diphosphate (R01049, EC 2.7.6.1). Catalysed by ribose-phosphate pyrophosphokinase: prs (GR316_05550).
  2-Oxoadipate <=> Glutaryl-CoA. 2-Oxoadipate + CoA + NAD+ <=> Glutaryl-CoA + CO2 + NADH + H+ (R01933, EC 1.2.1.-). Catalysed by dihydrolipoyl dehydrogenase: lpdA, GR316_02600; 2-oxoglutarate dehydrogenase E2 component (dihydrolipoamide succinyltransferase): odhB.
  Malonyl-[acyl-carrier protein] + Hexadecanoyl-[acp] <=> 3-Oxostearoyl-[acp]. Hexadecanoyl-[acp] + Malonyl-[acyl-carrier protein] <=> 3-Oxostearoyl-[acp] + Acyl-carrier protein + CO2 (R07762, EC 2.3.1.179, 2.3.1.41). Catalysed by 3-oxoacyl-[acyl-carrier-protein] synthase I: fabB; 3-oxoacyl-[acyl-carrier-protein] synthase II: fabF.
  3-Oxostearoyl-[acp] <=> (3R)-3-Hydroxyoctadecanoyl-[acyl-carrier protein]. 3-Oxostearoyl-[acp] + NADPH + H+ <=> (3R)-3-Hydroxyoctadecanoyl-[acyl-carrier protein] + NADP+ (R07763, EC 1.1.1.100). Catalysed by 3-oxoacyl-[acyl-carrier protein] reductase: fabG, GR316_03980, GR316_12745.
  (3R)-3-Hydroxyoctadecanoyl-[acyl-carrier protein] <=> (2E)-Octadecenoyl-[acp]. (3R)-3-Hydroxyoctadecanoyl-[acyl-carrier protein] <=> (2E)-Octadecenoyl-[acp] + H2O (R07764, EC 2.3.1.-, 4.2.1.-). Catalysed by 3-hydroxyacyl-[acyl-carrier-protein] dehydratase: fabZ.
  (2E)-Octadecenoyl-[acp] <=> Octadecanoyl-[acyl-carrier protein]. (2E)-Octadecenoyl-[acp] + NADH + H+ <=> Octadecanoyl-[acyl-carrier protein] + NAD+ (R07765, EC 1.3.1.9). Catalysed by enoyl-[acyl-carrier protein] reductase I: fabI, GR316_05825.
  Retinol <=> Retinal. Retinol + NAD+ <=> Retinal + NADH + H+ (R02124, EC 1.1.1.1). Catalysed by S-(hydroxymethyl)glutathione dehydrogenase / alcohol dehydrogenase: GR316_00905.
  Links beta-Carotene and Zeaxanthin. beta-Carotene + 4 Reduced ferredoxin + 2 H+ + 2 Oxygen <=> Zeaxanthin + 4 Oxidized ferredoxin + 2 H2O (R09747, EC 1.14.15.24). Catalysed by beta-carotene 3-hydroxylase: GR316_05855.
  CoA <=> Acyl-carrier protein. CoA + Apo-[acyl-carrier protein] <=> Adenosine 3',5'-bisphosphate + Acyl-carrier protein (R01625, EC 2.7.8.7). Catalysed by holo-[acyl-carrier protein] synthase: GR316_09770.
  Pantetheine 4'-phosphate <=> Dephospho-CoA. Dephospho-CoA + H2O <=> Pantetheine 4'-phosphate + AMP (R03036, EC 3.6.1.9). Catalysed by nucleoside triphosphate diphosphatase: mazG (GR316_02430).
  L-Glutamate <=> L-Glutamine. L-Glutamine + H2O <=> L-Glutamate + Ammonia (R00256, EC 3.5.1.2, 6.3.5.5). Catalysed by carbamoyl-phosphate synthase large subunit: carB; carbamoyl-phosphate synthase small subunit: carA; phosphoribosylformylglycinamidine synthase subunit PurQ / glutaminase: purQ.
  L-Glutamate <=> D-Glutamate (R00260, EC 5.1.1.3). Catalysed by glutamate racemase: GR316_05290.
  2-Oxoglutarate <=> L-Glutamate. 2 L-Glutamate + NADP+ <=> L-Glutamine + 2-Oxoglutarate + NADPH + H+ (R00114, EC 1.4.1.13). Catalysed by glutamate synthase (NADPH) large chain: gltB; glutamate synthase (NADPH) small chain: GR316_07490.
  L-Glutamate <=> (S)-1-Pyrroline-5-carboxylate. (S)-1-Pyrroline-5-carboxylate + NAD+ + 2 H2O <=> L-Glutamate + NADH + H+ (R00707, EC 1.2.1.88). Catalysed by RHH-type transcriptional regulator, proline utilization regulon repressor / proline dehydrogenase / delta 1-pyrroline-5-carboxylate dehydrogenase: putA.
  2-Oxoglutarate <=> L-Glutamate. L-Glutamate + NAD+ + H2O <=> 2-Oxoglutarate + Ammonia + NADH + H+ (R00243, EC 1.4.1.3). Catalysed by glutamate dehydrogenase (NAD(P)+): GR316_03875.
  Glyoxylate <=> Glycolate. Glycolate + NADP+ <=> Glyoxylate + NADPH + H+ (R00465, EC 1.1.1.79). Catalysed by glyoxylate/hydroxypyruvate reductase: GR316_10605, GR316_12560.
  (4R)-4-Hydroxy-2-oxoglutarate <=> L-erythro-4-Hydroxyglutamate. L-erythro-4-Hydroxyglutamate + 2-Oxoglutarate <=> (4R)-4-Hydroxy-2-oxoglutarate + L-Glutamate (R05052, EC 2.6.1.1). Catalysed by aspartate aminotransferase: GR316_00840.
  L-erythro-4-Hydroxyglutamate <=> L-1-Pyrroline-3-hydroxy-5-carboxylate. L-1-Pyrroline-3-hydroxy-5-carboxylate + NAD+ + 2 H2O <=> L-erythro-4-Hydroxyglutamate + NADH + H+ (R04444, EC 1.2.1.88). Catalysed by RHH-type transcriptional regulator, proline utilization regulon repressor / proline dehydrogenase / delta 1-pyrroline-5-carboxylate dehydrogenase: putA.
  L-erythro-4-Hydroxyglutamate <=> L-1-Pyrroline-3-hydroxy-5-carboxylate. L-1-Pyrroline-3-hydroxy-5-carboxylate + NADP+ + 2 H2O <=> L-erythro-4-Hydroxyglutamate + NADPH + H+ (R04445, EC 1.2.1.88). Catalysed by RHH-type transcriptional regulator, proline utilization regulon repressor / proline dehydrogenase / delta 1-pyrroline-5-carboxylate dehydrogenase: putA.
